# Cardiolipin Biosynthesis CL(i-13:0/i-14:0/a-21:0/18:2(9Z,11Z))[rac] (SMP0503788)

Organism: Mus musculus
Category: Metabolite Pathway / Metabolic

## Reactions among these elements
1. Dihydroxyacetone phosphate + NADH => Glycerol 3-phosphate + NAD; enzyme: Glycerol-3-phosphate dehydrogenase [NAD(+)], cytoplasmic (Gpd1)
2. Isotridecanoyl-CoA + Glycerol 3-phosphate => Coenzyme A + LysoPA(i-13:0/0:0); enzyme: Glycerol-3-phosphate acyltransferase
3. LysoPA(i-13:0/0:0) + Isotetradecanoyl-CoA => PA(i-13:0/i-14:0) + Coenzyme A; enzyme: 1-Acyl-sn-glycerol-3-phosphate acyltransferase epsilon
4. Cytidine triphosphate + PA(i-13:0/i-14:0) => Pyrophosphate + CDP-DG(i-13:0/i-14:0); enzyme: Phosphatidate cytidylyltransferase 2
5. CDP-DG(i-13:0/i-14:0) + Glycerol 3-phosphate => PGP(i-13:0/i-14:0) + Cytidine monophosphate; enzyme: CDP-diacylglycerol--glycerol-3-phosphate 3-phosphatidyltransferase, mitochondrial

## Proteins
Glycerol-3-phosphate dehydrogenase [NAD(+)], cytoplasmic (Gpd1, P13707); Glycerol-3-phosphate dehydrogenase [NAD(+)], cytoplasmic (Gpd1, Q5DTS5); 1-Acyl-sn-glycerol-3-phosphate acyltransferase epsilon (Agpat5, Q9D1E8); 1-acyl-sn-glycerol-3-phosphate acyltransferase epsilon (Agpat5, Q8CGN6); Phosphatidate cytidylyltransferase 2 (Cds2, Q99L43); Phosphatidate cytidylyltransferase 2 (Cds2, Q6NSU1); CDP-diacylglycerol--glycerol-3-phosphate 3-phosphatidyltransferase, mitochondrial (Pgs1, Q8BHF7); CDP-diacylglycerol--glycerol-3-phosphate 3-phosphatidyltransferase, mitochondrial (Pgs1, Q8R4R7); Phosphatidylglycerophosphatase and protein-tyrosine phosphatase 1 (Ptpmt1, Q66GT5); Phosphatidylglycerophosphatase and protein-tyrosine phosphatase 1 (Ptpmt1, Q9D622); Glycerol-3-phosphate acyltransferase; Cardiolipin synthase

## Genes in the diagram
Gpam, Crls1

## Metabolites
CDP-DG(a-21:0/18:2(9Z,11Z)); CDP-DG(i-13:0/i-14:0); Coenzyme A; Cytidine monophosphate; Cytidine triphosphate; Dihydroxyacetone phosphate; Glycerol 3-phosphate; Hydrogen Ion; Isotetradecanoyl-CoA; Isotridecanoyl-CoA; LysoPA(i-13:0/0:0); NAD; NADH; PA(i-13:0/i-14:0); PG(16:0/16:0); PGP(i-13:0/i-14:0); Phosphate; Pyrophosphate; Water

## Summary
Cardiolipin (CL) is an important component of the inner mitochondrial membrane where it constitutes about 20% of the total lipid composition. It is essential for the optimal function of numerous enzymes that are involved in mitochondrial energy metabolism (Wikipedia). Cardiolipin biosynthesis occurs mainly in the mitochondria, but there also exists an alternative synthesis route for CDP-diacylglycerol that takes place in the endoplasmic reticulum. This second route may supplement this pathway. All membrane-localized enzymes are coloured dark green in the image. First, dihydroxyacetone phosphate (or glycerone phosphate) from glycolysis is used by the cytosolic enzyme glycerol-3-phosphate dehydrogenase [NAD(+)] to synthesize sn-glycerol 3-phosphate. Second, the mitochondrial outer membrane enzyme glycerol-3-phosphate acyltransferase esterifies an acyl-group to the sn-1 position of sn-glycerol 3-phosphate to form 1-acyl-sn-glycerol 3-phosphate (lysophosphatidic acid or LPA). Third, the enzyme 1-acyl-sn-glycerol-3-phosphate acyltransferase converts LPA into phosphatidic acid (PA or 1,2-diacyl-sn-glycerol 3-phosphate) by esterifying an acyl-group to the sn-2 position of the glycerol backbone. PA is then transferred to the inner mitochondrial membrane to continue cardiolipin synthesis. Fourth, magnesium-dependent phosphatidate cytidylyltransferase catalyzes the conversion of PA into CDP-diacylglycerol. Fifth, CDP-diacylglycerol--glycerol-3-phosphate 3-phosphatidyltransferase synthesizes phosphatidylglycerophosphate (PGP). Sixth, phosphatidylglycerophosphatase and protein-tyrosine phosphatase dephosphorylates PGP to form phosphatidylglycerol (PG). Last, cardiolipin synthase catalyzes the synthesis of cardiolipin by transferring a phosphatidyl group from a second CDP-diacylglycerol to PG. It requires a divalent metal cation cofactor.

## References
PMID 3027100, PMID 3755721, PMID 3015943, PMID 1721057, PMID 16682971, PMID 16141072